AGORA2 Escherichia coli H489: Vitamin A metabolism
Organism: Escherichia coli H489
6 reactions and 11 genes.

1. Retinol Dehydrogenase (All-Trans) (RDH1), EC 1.1.1.1, 1.1.1.105
   NAD+ + All-trans-Retinol <=> H+ + NADH + All-trans-Retinal  (cytosol)
   Genes: WP_000645220.1 or ERGG_RS17870 or WP_032160740.1 or WP_000061766.1 or ERGG_RS22175 or ERGG_RS02640 or ERGG_RS06680

2. Retinal Dehydrogenase (RADH), EC 1.2.1.36
   H2O + NAD+ + All-trans-Retinal => 2 H+ + NADH + all-trans-retinoate  (cytosol)
   Genes: ERGG_RS16970

3. Retinol Isomerase (11-Cis) (RETI1), EC 5.2.1.7
   All-trans-Retinol <=> 11-cis-retinol  (cytosol)
   Genes: WP_001216325.1

4. Long-Chain-Alcohol O-Fatty-Acyltransferase (HMR_6671), EC 2.3.1.75, 2.3.1.76, 2.3.1.135
   Palmitoyl-CoA (n-C16:0CoA) + 11-cis-retinol <=> 11-Cis-Retinyl-Palmitate + CoA  (cytosol)
   Genes: WP_000086722.1 or ERGG_RS12595

5. Acyl-CoA:retinol O-acyltransferase (RTNLAT)
   Acyl coenzyme A + All-trans-Retinol <=> Retinyl Ester + CoA + H+  (cytosol)
   Genes: ERGG_RS12595 or WP_000086722.1

6. retinal:NAD+ oxidoreductase (RTNLOR)
   9-cis-Retinal + H2O + NAD+ <=> 9-cis-retinoate + 2 H+ + NADH  (cytosol)
   Genes: ERGG_RS16970